Nucleotide salvage pathway in Escherichia coli DEC9A
Subsystem of AGORA2 Escherichia coli DEC9A, a genome-scale metabolic model of Escherichia coli DEC9A, version 2.01. It holds 4 reactions and 6 genes.

- Adenine + 5-Phospho-alpha-D-ribose 1-diphosphate => AMP + Diphosphate in the cytosol. Adenine Phosphoribosyltransferase (EC 2.4.2.7, 2.4.2.8), encoded by BF03_RS22110 or WP_000127356.1.
- Guanine + 5-Phospho-alpha-D-ribose 1-diphosphate => GMP + Diphosphate in the cytosol. Guanine Phosphoribosyltransferase (EC 2.4.2.22, 2.4.2.7, 2.4.2.8), encoded by BF03_RS24160 or BF03_RS23050.
- Hypoxanthine + 5-Phospho-alpha-D-ribose 1-diphosphate => IMP + Diphosphate in the cytosol. Hypoxanthine Phosphoribosyltransferase (Hypoxanthine) (EC 2.4.2.8), encoded by BF03_RS24160.
- 5-Phospho-alpha-D-ribose 1-diphosphate + uracil => Diphosphate + UMP in the cytosol. uracil phosphoribosyltransferase (EC 2.4.2.9), encoded by unknown gene and (BF03_RS10635 or WP_001295473.1).